# Pentose phosphate pathway - Mycoplasmopsis bovis PG45
KEGG pathway mbv00030
Organism: Mycoplasmopsis bovis PG45 (Prokaryotes > Bacteria > Mycoplasmatota > Mycoplasmopsis)
The steps and any description are KEGG's general ones. This genome's genes are matched to them by orthology.
Class: Metabolism > Carbohydrate metabolism

[Pentose phosphate pathway, non-oxidative phase, fructose-6P => ribose-5P (module M00007, partly present)]
1. D-Fructose 6-phosphate + D-Glyceraldehyde 3-phosphate <=> D-Erythrose 4-phosphate + D-Xylulose 5-phosphate (R01067, EC 2.2.1.1). Catalysed by transketolase: tkt (MBOVPG45_0650).
2. D-Erythrose 4-phosphate + D-Fructose 6-phosphate <=> Sedoheptulose 7-phosphate + D-Glyceraldehyde 3-phosphate. Reaction R08575. No gene is listed for this step.
3. Sedoheptulose 7-phosphate + D-Glyceraldehyde 3-phosphate <=> D-Ribose 5-phosphate + D-Xylulose 5-phosphate (R01641, EC 2.2.1.1). Catalysed by transketolase: tkt.
4. D-Xylulose 5-phosphate <=> D-Ribulose 5-phosphate. D-Ribulose 5-phosphate <=> D-Xylulose 5-phosphate (R01529, EC 5.1.3.1). Catalysed by ribulose-phosphate 3-epimerase: MBOVPG45_0627.
5. D-Ribulose 5-phosphate <=> D-Ribose 5-phosphate. Reaction R01056. No gene is listed for this step.

[Further reactions]
D-Fructose 6-phosphate <=> alpha-D-Glucose 6-phosphate. alpha-D-Glucose 6-phosphate <=> D-Fructose 6-phosphate (R13199, EC 5.3.1.9). Catalysed by glucose-6-phosphate isomerase: pgi (MBOVPG45_0406), MBOVPG45_0407.
alpha-D-Glucose 6-phosphate <=> beta-D-Glucose 6-phosphate (R02739, EC 5.3.1.9). Catalysed by glucose-6-phosphate isomerase: pgi, MBOVPG45_0407.
D-Fructose 1,6-bisphosphate <=> D-Glyceraldehyde 3-phosphate. D-Fructose 1,6-bisphosphate <=> Glycerone phosphate + D-Glyceraldehyde 3-phosphate (R01068, EC 4.1.2.13). Catalysed by fructose-bisphosphate aldolase, class II: fba (MBOVPG45_0088).
D-Ribose 5-phosphate <=> 5-Phospho-alpha-D-ribose 1-diphosphate. ATP + D-Ribose 5-phosphate <=> AMP + 5-Phospho-alpha-D-ribose 1-diphosphate (R01049, EC 2.7.6.1). Catalysed by ribose-phosphate pyrophosphokinase: prsA (MBOVPG45_0656).
D-Xylulose 5-phosphate => D-Glyceraldehyde 3-phosphate. D-Xylulose 5-phosphate + Orthophosphate <=> Acetyl phosphate + D-Glyceraldehyde 3-phosphate + H2O (R01621, EC 4.1.2.9). Catalysed by xylulose-5-phosphate/fructose-6-phosphate phosphoketolase: xfp (MBOVPG45_0132).
alpha-D-Glucose 6-phosphate <=> beta-D-Fructose 6-phosphate (R02740, EC 5.3.1.9). Catalysed by glucose-6-phosphate isomerase: pgi, MBOVPG45_0407.
alpha-D-Ribose 1-phosphate <=> D-Ribose 5-phosphate (R01057, EC 5.4.2.2, 5.4.2.7). Catalysed by phosphoglucomutase: MBOVPG45_0350; phosphopentomutase: deoB (MBOVPG45_0369).
2-Deoxy-D-ribose 1-phosphate <=> 2-Deoxy-D-ribose 5-phosphate (R02749, EC 5.4.2.7). Catalysed by phosphopentomutase: deoB.
2-Deoxy-D-ribose 5-phosphate <=> D-Glyceraldehyde 3-phosphate. 2-Deoxy-D-ribose 5-phosphate <=> D-Glyceraldehyde 3-phosphate + Acetaldehyde (R01066, EC 4.1.2.4). Catalysed by deoxyribose-phosphate aldolase: deoC (MBOVPG45_0300).

[Other genes on the map]
MBOVPG45_0121: putative ribose 5-phosphate isomerase

[Modules complete in this genome]
PRPP biosynthesis, ribose-5P => PRPP (M00005)
